One subsystem of Pseudomonas_E_iridis_S13_bc10__testmultiplegenomes_RAST_fbamodel_SEED_model (TheMEMOLab/SalmonMicrobialGenomeAtlas_SMGA), a genome-scale metabolic model of an organism or community that the file does not name: 12 reactions and 28 genes.
The model file names no subsystems; reactions are grouped by the subsystem or pathway that their identifiers have in BiGG, VMH, KEGG or MetaCyc, so a group may be only a fragment of its pathway.

- 2 Acetyl-CoA → CoA + Acetoacetyl-CoA in the cytosol_0. Acetyl-CoA:acetyl-CoA C-acetyltransferase (EC 2.3.1.9), encoded by (Pseudomonas_E_iridis_S13_bc10__testmultiplegenomes.RAST.CDS.2182 or Pseudomonas_E_iridis_S13_bc10__testmultiplegenomes.RAST.CDS.2695 or Pseudomonas_E_iridis_S13_bc10__testmultiplegenomes.RAST.CDS.397) or (Pseudomonas_E_iridis_S13_bc10__testmultiplegenomes.RAST.CDS.2695 or Pseudomonas_E_iridis_S13_bc10__testmultiplegenomes.RAST.CDS.397 or Pseudomonas_E_iridis_S13_bc10__testmultiplegenomes.RAST.CDS.3784 or Pseudomonas_E_iridis_S13_bc10__testmultiplegenomes.RAST.CDS.617) or (Pseudomonas_E_iridis_S13_bc10__testmultiplegenomes.RAST.CDS.4561 or Pseudomonas_E_iridis_S13_bc10__testmultiplegenomes.RAST.CDS.4560 or Pseudomonas_E_iridis_S13_bc10__testmultiplegenomes.RAST.CDS.4562) or Pseudomonas_E_iridis_S13_bc10__testmultiplegenomes.RAST.CDS.1561.
- NAD + (S)-3-Hydroxybutyryl-CoA ⇌ NADH + H+ + Acetoacetyl-CoA in the cytosol_0. (S)-3-Hydroxybutanoyl-CoA:NAD+ oxidoreductase (EC 1.1.1.211, 1.1.1.35), encoded by (Pseudomonas_E_iridis_S13_bc10__testmultiplegenomes.RAST.CDS.616 or Pseudomonas_E_iridis_S13_bc10__testmultiplegenomes.RAST.CDS.2694 or Pseudomonas_E_iridis_S13_bc10__testmultiplegenomes.RAST.CDS.4206) or (Pseudomonas_E_iridis_S13_bc10__testmultiplegenomes.RAST.CDS.25 or Pseudomonas_E_iridis_S13_bc10__testmultiplegenomes.RAST.CDS.616 or Pseudomonas_E_iridis_S13_bc10__testmultiplegenomes.RAST.CDS.821 or Pseudomonas_E_iridis_S13_bc10__testmultiplegenomes.RAST.CDS.2694 or Pseudomonas_E_iridis_S13_bc10__testmultiplegenomes.RAST.CDS.4206).
- (S)-3-Hydroxybutyryl-CoA → H2O + Crotonyl-CoA in the cytosol_0. (S)-3-Hydroxybutanoyl-CoA hydro-lyase (EC 4.2.1.-, 4.2.1.17, 4.2.1.55), encoded by (Pseudomonas_E_iridis_S13_bc10__testmultiplegenomes.RAST.CDS.2694 or Pseudomonas_E_iridis_S13_bc10__testmultiplegenomes.RAST.CDS.4206 or Pseudomonas_E_iridis_S13_bc10__testmultiplegenomes.RAST.CDS.821 or Pseudomonas_E_iridis_S13_bc10__testmultiplegenomes.RAST.CDS.25 or Pseudomonas_E_iridis_S13_bc10__testmultiplegenomes.RAST.CDS.616) or (Pseudomonas_E_iridis_S13_bc10__testmultiplegenomes.RAST.CDS.820 or Pseudomonas_E_iridis_S13_bc10__testmultiplegenomes.RAST.CDS.1563).
- Crotonyl-CoA + FADH2 → FAD + H+ + Butyryl-CoA in the cytosol_0. Butanoyl-CoA:oxygen 2-oxidoreductase (EC 1.3.3.6, 1.3.8.1, 1.3.99.-), encoded by Pseudomonas_E_iridis_S13_bc10__testmultiplegenomes.RAST.CDS.1562 or (Pseudomonas_E_iridis_S13_bc10__testmultiplegenomes.RAST.CDS.5587 or Pseudomonas_E_iridis_S13_bc10__testmultiplegenomes.RAST.CDS.3144 or Pseudomonas_E_iridis_S13_bc10__testmultiplegenomes.RAST.CDS.4245 or Pseudomonas_E_iridis_S13_bc10__testmultiplegenomes.RAST.CDS.5323 or Pseudomonas_E_iridis_S13_bc10__testmultiplegenomes.RAST.CDS.2616 or Pseudomonas_E_iridis_S13_bc10__testmultiplegenomes.RAST.CDS.4246 or Pseudomonas_E_iridis_S13_bc10__testmultiplegenomes.RAST.CDS.837 or Pseudomonas_E_iridis_S13_bc10__testmultiplegenomes.RAST.CDS.5324 or Pseudomonas_E_iridis_S13_bc10__testmultiplegenomes.RAST.CDS.305) or Pseudomonas_E_iridis_S13_bc10__testmultiplegenomes.RAST.CDS.5069.
- FAD + H+ + Octanoyl-CoA ⇌ FADH2 + (2E)-Octenoyl-CoA in the cytosol_0. Octanoyl-CoA:oxygen 2-oxidoreductase (EC 1.3.3.6, 1.3.99.-, 1.3.99.13), encoded by Pseudomonas_E_iridis_S13_bc10__testmultiplegenomes.RAST.CDS.1562 or (Pseudomonas_E_iridis_S13_bc10__testmultiplegenomes.RAST.CDS.5323 or Pseudomonas_E_iridis_S13_bc10__testmultiplegenomes.RAST.CDS.2616 or Pseudomonas_E_iridis_S13_bc10__testmultiplegenomes.RAST.CDS.4246 or Pseudomonas_E_iridis_S13_bc10__testmultiplegenomes.RAST.CDS.837 or Pseudomonas_E_iridis_S13_bc10__testmultiplegenomes.RAST.CDS.5324 or Pseudomonas_E_iridis_S13_bc10__testmultiplegenomes.RAST.CDS.305 or Pseudomonas_E_iridis_S13_bc10__testmultiplegenomes.RAST.CDS.5587 or Pseudomonas_E_iridis_S13_bc10__testmultiplegenomes.RAST.CDS.3144 or Pseudomonas_E_iridis_S13_bc10__testmultiplegenomes.RAST.CDS.4245).
- FAD + H+ + Lauroyl-CoA ⇌ FADH2 + (2E)-Dodecenoyl-CoA in the cytosol_0. Lauroyl-CoA:(acceptor) 2,3-oxidoreductase (EC 1.3.3.6, 1.3.99.-, 1.3.99.13), encoded by Pseudomonas_E_iridis_S13_bc10__testmultiplegenomes.RAST.CDS.1562 or (Pseudomonas_E_iridis_S13_bc10__testmultiplegenomes.RAST.CDS.5587 or Pseudomonas_E_iridis_S13_bc10__testmultiplegenomes.RAST.CDS.4245 or Pseudomonas_E_iridis_S13_bc10__testmultiplegenomes.RAST.CDS.3144 or Pseudomonas_E_iridis_S13_bc10__testmultiplegenomes.RAST.CDS.4246 or Pseudomonas_E_iridis_S13_bc10__testmultiplegenomes.RAST.CDS.837 or Pseudomonas_E_iridis_S13_bc10__testmultiplegenomes.RAST.CDS.2616 or Pseudomonas_E_iridis_S13_bc10__testmultiplegenomes.RAST.CDS.5323 or Pseudomonas_E_iridis_S13_bc10__testmultiplegenomes.RAST.CDS.305 or Pseudomonas_E_iridis_S13_bc10__testmultiplegenomes.RAST.CDS.5324).
- FAD + H+ + Decanoyl-CoA ⇌ FADH2 + (2E)-Decenoyl-CoA in the cytosol_0. Decanoyl-CoA:(acceptor) 2,3-oxidoreductase (EC 1.3.3.6, 1.3.99.-, 1.3.99.13), encoded by Pseudomonas_E_iridis_S13_bc10__testmultiplegenomes.RAST.CDS.1562 or (Pseudomonas_E_iridis_S13_bc10__testmultiplegenomes.RAST.CDS.4246 or Pseudomonas_E_iridis_S13_bc10__testmultiplegenomes.RAST.CDS.837 or Pseudomonas_E_iridis_S13_bc10__testmultiplegenomes.RAST.CDS.2616 or Pseudomonas_E_iridis_S13_bc10__testmultiplegenomes.RAST.CDS.5323 or Pseudomonas_E_iridis_S13_bc10__testmultiplegenomes.RAST.CDS.305 or Pseudomonas_E_iridis_S13_bc10__testmultiplegenomes.RAST.CDS.5324 or Pseudomonas_E_iridis_S13_bc10__testmultiplegenomes.RAST.CDS.5587 or Pseudomonas_E_iridis_S13_bc10__testmultiplegenomes.RAST.CDS.4245 or Pseudomonas_E_iridis_S13_bc10__testmultiplegenomes.RAST.CDS.3144).
- FAD + H+ + Glutaryl-CoA → CO2 + Crotonyl-CoA + FADH2 in the cytosol_0. Glutaryl-CoA:(acceptor) 2,3-oxidoreductase (decarboxylating) (EC 1.3.99.7), encoded by (Pseudomonas_E_iridis_S13_bc10__testmultiplegenomes.RAST.CDS.5587 or Pseudomonas_E_iridis_S13_bc10__testmultiplegenomes.RAST.CDS.4245 or Pseudomonas_E_iridis_S13_bc10__testmultiplegenomes.RAST.CDS.3144 or Pseudomonas_E_iridis_S13_bc10__testmultiplegenomes.RAST.CDS.5323 or Pseudomonas_E_iridis_S13_bc10__testmultiplegenomes.RAST.CDS.4246 or Pseudomonas_E_iridis_S13_bc10__testmultiplegenomes.RAST.CDS.837 or Pseudomonas_E_iridis_S13_bc10__testmultiplegenomes.RAST.CDS.2616 or Pseudomonas_E_iridis_S13_bc10__testmultiplegenomes.RAST.CDS.5324 or Pseudomonas_E_iridis_S13_bc10__testmultiplegenomes.RAST.CDS.305) or Pseudomonas_E_iridis_S13_bc10__testmultiplegenomes.RAST.CDS.4324.
- FAD + H+ + Myristoyl-CoA ⇌ FADH2 + (2E)-Tetradecenoyl-CoA in the cytosol_0. Tetradecanoyl-CoA:(acceptor) 2,3-oxidoreductase (EC 1.3.3.6, 1.3.99.-, 1.3.99.13), encoded by Pseudomonas_E_iridis_S13_bc10__testmultiplegenomes.RAST.CDS.5587 or Pseudomonas_E_iridis_S13_bc10__testmultiplegenomes.RAST.CDS.3144 or Pseudomonas_E_iridis_S13_bc10__testmultiplegenomes.RAST.CDS.4245 or Pseudomonas_E_iridis_S13_bc10__testmultiplegenomes.RAST.CDS.2616 or Pseudomonas_E_iridis_S13_bc10__testmultiplegenomes.RAST.CDS.4246 or Pseudomonas_E_iridis_S13_bc10__testmultiplegenomes.RAST.CDS.837 or Pseudomonas_E_iridis_S13_bc10__testmultiplegenomes.RAST.CDS.5323 or Pseudomonas_E_iridis_S13_bc10__testmultiplegenomes.RAST.CDS.305 or Pseudomonas_E_iridis_S13_bc10__testmultiplegenomes.RAST.CDS.5324.
- (S)-3-Hydroxybutyryl-CoA ⇌ (R)-3-Hydroxybutanoyl-CoA in the cytosol_0. (S)-3-Hydroxybutanoyl-CoA 3-epimerase (EC 5.1.2.3), encoded by Pseudomonas_E_iridis_S13_bc10__testmultiplegenomes.RAST.CDS.616 or Pseudomonas_E_iridis_S13_bc10__testmultiplegenomes.RAST.CDS.4206 or Pseudomonas_E_iridis_S13_bc10__testmultiplegenomes.RAST.CDS.2694.
- FAD + H+ + Palmitoyl-CoA ⇌ FADH2 + (2E)-Hexadecenoyl-CoA in the cytosol_0. Palmitoyl-CoA:oxygen 2-oxidoreductase (EC 1.3.3.6, 1.3.8.9, 1.3.99.-), encoded by Pseudomonas_E_iridis_S13_bc10__testmultiplegenomes.RAST.CDS.1562 or (Pseudomonas_E_iridis_S13_bc10__testmultiplegenomes.RAST.CDS.5324 or Pseudomonas_E_iridis_S13_bc10__testmultiplegenomes.RAST.CDS.305 or Pseudomonas_E_iridis_S13_bc10__testmultiplegenomes.RAST.CDS.5323 or Pseudomonas_E_iridis_S13_bc10__testmultiplegenomes.RAST.CDS.2616 or Pseudomonas_E_iridis_S13_bc10__testmultiplegenomes.RAST.CDS.837 or Pseudomonas_E_iridis_S13_bc10__testmultiplegenomes.RAST.CDS.4246 or Pseudomonas_E_iridis_S13_bc10__testmultiplegenomes.RAST.CDS.3144 or Pseudomonas_E_iridis_S13_bc10__testmultiplegenomes.RAST.CDS.4245 or Pseudomonas_E_iridis_S13_bc10__testmultiplegenomes.RAST.CDS.5587).
- FAD + H+ + Hexanoyl-CoA ⇌ FADH2 + (2E)-Hexenoyl-CoA in the cytosol_0. Hexanoyl-CoA:(acceptor) 2,3-oxidoreductase (EC 1.3.3.6, 1.3.8.1, 1.3.99.-), encoded by Pseudomonas_E_iridis_S13_bc10__testmultiplegenomes.RAST.CDS.1562 or (Pseudomonas_E_iridis_S13_bc10__testmultiplegenomes.RAST.CDS.5323 or Pseudomonas_E_iridis_S13_bc10__testmultiplegenomes.RAST.CDS.4246 or Pseudomonas_E_iridis_S13_bc10__testmultiplegenomes.RAST.CDS.837 or Pseudomonas_E_iridis_S13_bc10__testmultiplegenomes.RAST.CDS.2616 or Pseudomonas_E_iridis_S13_bc10__testmultiplegenomes.RAST.CDS.5324 or Pseudomonas_E_iridis_S13_bc10__testmultiplegenomes.RAST.CDS.305 or Pseudomonas_E_iridis_S13_bc10__testmultiplegenomes.RAST.CDS.5587 or Pseudomonas_E_iridis_S13_bc10__testmultiplegenomes.RAST.CDS.4245 or Pseudomonas_E_iridis_S13_bc10__testmultiplegenomes.RAST.CDS.3144) or Pseudomonas_E_iridis_S13_bc10__testmultiplegenomes.RAST.CDS.5069.

Subsystem: Fatty Acid Degradation